Transport in Blautia luti
Subsystem of 89014.75 (emmamglass/ProbioticsAndWomensHealth), a genome-scale metabolic model of Blautia luti. It holds 45 reactions.
The model file names no subsystems; reactions are grouped by the subsystem or pathway that their identifiers have in BiGG, VMH, KEGG or MetaCyc, so a group may be only a fragment of its pathway.

- H2O [extracellular] + Mg [extracellular] + ATP [cytosol] → ADP [cytosol] + Phosphate [cytosol] + H+ [cytosol] + Mg [cytosol]. Mg2+-Importing Atpase (EC 3.6.3.2, 7.2.2.m), no gene assigned.
- Pyridoxol [extracellular] ⇌ Pyridoxol [cytosol]. Vitamin B6 Transport (Plasma Membrane), no gene assigned.
- 2 NADPH [cytosol] + O2 [cytosol] + 14 H+ [cytosol] → 12 H+ [extracellular] + 2 H2O [extracellular] + 2 NADP [cytosol]. Light_rxn_1, no gene assigned.
- 2 L-Methionine [extracellular] + 2 H+ [extracellular] ⇌ 2 L-Methionine [cytosol] + 2 H+ [cytosol]. Cotransport of L-methionine and H+, no gene assigned.
- 2 L-Phenylalanine [extracellular] + 2 H+ [extracellular] ⇌ 2 L-Phenylalanine [cytosol] + 2 H+ [cytosol]. Cotransport of L-phenylalanine and H+, no gene assigned.
- D-Fructose [extracellular] + Phosphoenolpyruvate [cytosol] → Pyruvate [cytosol] + D-fructose-6-phosphate [cytosol]. Fructose transport via PEP:Pyr PTS (f6p generating) (periplasm), no gene assigned.
- Oxaloacetate [extracellular] + H+ [extracellular] + 2 Na+ [extracellular] ⇌ CO2 [cytosol] + Pyruvate [cytosol] + 2 Na+ [cytosol]. Oxaloacetate Decarboxylase (na pump), no gene assigned.
- L-Glutamate [extracellular] + L-Proline [extracellular] ⇌ L-Glutamate [cytosol] + L-Proline [cytosol]. -, no gene assigned.
- Citrulline [extracellular] ⇌ Citrulline [cytosol]. TRANS-RXN-227.cm, no gene assigned.
- 2 L-Leucine [extracellular] + 2 H+ [extracellular] ⇌ 2 H+ [cytosol] + 2 L-Leucine [cytosol]. Cotransport of L-leucine and H+, no gene assigned.
- Cytidine [extracellular] ⇌ Cytidine [cytosol]. cytidine transport via diffusion (extracellular to periplasm), no gene assigned.
- D-mannose-6-phosphate [extracellular] + 2 Phosphate [extracellular] ⇌ 2 Phosphate [cytosol] + D-mannose-6-phosphate [cytosol]. Mannose-6-phosphate transport via phosphate antiport (periplasm), no gene assigned.
- D-mannose-6-phosphate [extracellular] + H+ [extracellular] ⇌ H+ [cytosol] + D-mannose-6-phosphate [cytosol]. MAN6P transport in/out via proton symport, no gene assigned.
- Nicotinamide [extracellular] ⇌ Nicotinamide [cytosol]. Nicotinamide Transport, no gene assigned.
- Co2+ [extracellular] ⇌ Co2+ [cytosol]. cobalt (Co+2) transport via diffusion (extracellular to periplasm), no gene assigned.
- Riboflavin [extracellular] ⇌ Riboflavin [cytosol]. Riboflavin permease, no gene assigned.
- Ca2+ [extracellular] ⇌ Ca2+ [cytosol]. calcium (Ca+2) transport via diffusion (extracellular to periplasm), no gene assigned.
- Folate [extracellular] ⇌ Folate [cytosol]. Folate Transport (Plasma Membrane), no gene assigned.
- 2 Cl- [extracellular] + H+ [extracellular] ⇌ H+ [cytosol] + 2 Cl- [cytosol]. Chloride/Proton Antiport, no gene assigned.
- PAN [extracellular] ⇌ PAN [cytosol]. Pantothenate transport via diffusion (extracellular to periplasm), no gene assigned.
- H2O [extracellular] + Phosphate [extracellular] + ATP [cytosol] → ADP [cytosol] + 2 Phosphate [cytosol] + H+ [cytosol]. Phosphate-Transporting Atpase (EC 3.6.3.27, 3.A.1.7.-, 7.3.2.1), no gene assigned.
- L-Valine [extracellular] + H2O [extracellular] + ATP [cytosol] → ADP [cytosol] + Phosphate [cytosol] + H+ [cytosol] + L-Valine [cytosol]. Nonpolar-Amino-Acid-Transporting Atpase (EC 3.6.3.22), no gene assigned.
- Oxaloacetate [extracellular] + H+ [extracellular] + Citrate [extracellular] ⇌ Oxaloacetate [cytosol] + H+ [cytosol] + Citrate [cytosol]. JM_Cre_733, no gene assigned.
- BIOT [extracellular] ⇌ BIOT [cytosol]. TRANS-RXN0-240.cp, no gene assigned.
- Sulfite [extracellular] + 3 methymenaquinol 7 [extracellular] ⇌ 3 methylmenaquinone 7 [cytosol] + 3 H2O [cytosol] + H2S [cytosol]. Sulfite Reductase (methylmenaquinone), no gene assigned.
- Tetrathionate [extracellular] + methymenaquinol 7 [extracellular] ⇌ 2 H2S2O3 [cytosol] + methylmenaquinone 7 [cytosol]. Tetrathionate Reductase, no gene assigned.
- Adenosine [extracellular] ⇌ Adenosine [cytosol]. adenosine transport via diffusion (extracellular to periplasm), no gene assigned.
- L-Tryptophan [extracellular] ⇌ L-Tryptophan [cytosol]. tryptophan uptake, no gene assigned.
- H+ [extracellular] + Sulfite [extracellular] ⇌ H+ [cytosol] + Sulfite [cytosol]. sulfate transport exchange via proton symport, no gene assigned.
- Thiamin [extracellular] ⇌ Thiamin [cytosol]. Thiamine transport via diffusion (extracellular to periplasm), no gene assigned.
- Mn2+ [extracellular] + H2O [extracellular] + ATP [cytosol] ⇌ Mn2+ [cytosol] + ADP [cytosol] + Phosphate [cytosol] + H+ [cytosol]. Abc-Type Manganese Permease Complex (EC 3.6.3.35, 3.A.1.15.-, 7.2.2.c), no gene assigned.
- 2 H+ [extracellular] + 2 L-Cysteine [extracellular] ⇌ 2 H+ [cytosol] + 2 L-Cysteine [cytosol]. Cotransport of L-cysteine and H+, no gene assigned.
- CoproporphyrinogenIII [extracellular] ⇌ CoproporphyrinogenIII [cytosol]. -, no gene assigned.
- H+ [extracellular] + L-Threonine [extracellular] ⇌ H+ [cytosol] + L-Threonine [cytosol]. Trans-Rxnbwi-115637.Ce.Maizeexp.Thr_Thr, no gene assigned.
- 2 H+ [extracellular] + 2 L-Histidine [extracellular] ⇌ 2 H+ [cytosol] + 2 L-Histidine [cytosol]. Cotransport of L-histidine and H+, no gene assigned.
- 2 L-Alanine [extracellular] + 2 H+ [extracellular] ⇌ 2 L-Alanine [cytosol] + 2 H+ [cytosol]. Cotransport of L-alanine and H+, no gene assigned.
- L-Aspartate [extracellular] + H+ [extracellular] ⇌ L-Aspartate [cytosol] + H+ [cytosol]. Trans-Rxnbwi-115637.Ce.Maizeexp.L-Aspartate_L-Aspartate, no gene assigned.
- H+ [extracellular] + L-Isoleucine [extracellular] ⇌ H+ [cytosol] + L-Isoleucine [cytosol]. Trans-Rxnbwi-115637.Ce.Maizeexp.Ile_Ile, no gene assigned.
- 2 L-Serine [extracellular] + 2 H+ [extracellular] ⇌ 2 L-Serine [cytosol] + 2 H+ [cytosol]. Cotransport of L-serine and H+, no gene assigned.
- L-Tyrosine [extracellular] + H+ [extracellular] ⇌ H+ [cytosol] + L-Tyrosine [cytosol]. Trans-Rxnbwi-115637.Ce.Maizeexp.Tyr_Tyr (EC 2.A.3.1.-), no gene assigned.
- L-Asparagine [extracellular] ⇌ L-Asparagine [cytosol]. Trans-Rxnbwi-115362.Ce.Maizeexp.Asn_Asn, no gene assigned.
- L-Arginine [extracellular] + L-Glutamine [extracellular] ⇌ L-Arginine [cytosol] + L-Glutamine [cytosol]. sodium independent glutamine/arginine exchange, no gene assigned.
- D-Glucose [extracellular] + Phosphoenolpyruvate [cytosol] → Pyruvate [cytosol] + D-glucose-6-phosphate [cytosol]. D-Glucose Transport Via Pep:Pyr Pts, no gene assigned.
- 2 Glycine [extracellular] + 2 H+ [extracellular] ⇌ 2 Glycine [cytosol] + 2 H+ [cytosol]. Cotransport of L-glycine and H+, no gene assigned.
- L-Lysine [extracellular] + H+ [extracellular] ⇌ L-Lysine [cytosol] + H+ [cytosol]. L-Lysine Transport Out Via Proton Antiport Reversible, no gene assigned.